One subsystem of Path2Models BMID000000142669, a genome-scale metabolic model of Chamaesiphon minutus PCC 6605: 2 reactions and 1 gene.
The model assigns no subsystems; reactions are grouped by the KEGG pathway of their KEGG reaction, so a group may be only a fragment of its pathway. Arrows are two-way because the pipeline did not curate directions.

- H(+) + UDP + beta-D-glucosyl-(1<->1)-ceramide ⇌ N-acylsphingosine + UDP-D-glucose(2-) in the intracellular. UDP-glucose:N-acylsphingosine D-glucosyltransferase (EC 2.4.1.80), encoded by Cha6605_0070. KEGG R01497, R06275.
- H2O + beta-D-glucosyl-(1<->1)-ceramide ⇌ N-acylsphingosine + D-glucopyranose in the intracellular. D-Glucosyl-N-acylsphingosine glucohydrolase (EC 3.2.1.45, 3.2.1.62), encoded by Cha6605_0070. KEGG R01498.

Subsystem: Sphingolipid metabolism